Nucleotide interconversion in Acinetobacter baumannii AB 2009 04 01 7
Subsystem of AGORA2 Acinetobacter baumannii AB 2009 04 01 7, a genome-scale metabolic model of Acinetobacter baumannii AB 2009 04 01 7, version 2.01. It holds 56 reactions and 32 genes.

- AMP + ATP <=> 2 ADP in the cytosol. Adenylate Kinase (EC 2.7.4.3), encoded by 1221263.3.203_17.peg.
- AMP + triphosphate(5-) <=> ADP + Diphosphate in the cytosol. adenylate kinase (Inorganic triphosphate) (EC 2.7.4.3), encoded by B759_RS0101065.
- AMP + GTP <=> ADP + GDP in the cytosol. Adentylate Kinase (GTP) (EC 2.7.4.10, 2.7.4.4), encoded by 1221263.3.203_17.peg.
- ATP => 3,5-cyclic AMP(1-) + Diphosphate in the cytosol. Adenylate Cyclase (EC 4.6.1.1), encoded by (B759_RS0115705 or B759_RS0109980) or (B759_RS0115705 or B759_RS0109980).
- ADPribose + H2O => AMP + 2 H+ + alpha-D-Ribose 5-phosphate in the cytosol. ADPribose Diphosphatase (EC 3.6.1.13), encoded by B759_RS0102915.
- L-aspartate + GTP + IMP => N6-(1,2-Dicarboxyethyl)-AMP + GDP + 2 H+ + phosphate in the cytosol. Adenylosuccinate Synthase (EC 6.3.4.4), encoded by 1221263.3.407.peg.
- P(1),P(4)-bis(5-adenosyl) tetraphosphate(4-) + H2O => 2 ADP + 2 H+ in the cytosol. Ap4A hydrolase (EC 3.6.1.41), encoded by B759_RS0110600.
- H2O + adenosine 3,5-bismonophosphate(4-) => AMP + phosphate in the cytosol. 3, 5-Bisphosphate Nucleotidase (EC 3.1.3.7, 3.1.3.97), encoded by B759_RS0110030.
- ATP + CMP <=> ADP + CDP in the cytosol. Cytidylate Kinase (CMP) (EC 2.7.4.14, 2.7.4.25), encoded by B759_RS0110155.
- AMP + CTP <=> ADP + CDP in the cytosol. adenylate kinase (CTP), encoded by 1221263.3.203_17.peg.
- ATP + CDP <=> ADP + CTP in the cytosol. Nucleoside-Diphosphate Kinase (ATP:CDP) (EC 2.7.4.6), encoded by B759_RS0112935.
- CTP + H2O + H+ => Ammonium + UTP in the cytosol. dCTP deaminase (EC 3.5.4.13), encoded by B759_RS0118405.
- ATP + Ammonium + UTP => ADP + CTP + 2 H+ + phosphate in the cytosol. CTP Synthase (NH3) (EC 6.3.4.2), encoded by B759_RS0107175.
- ATP + UDP <=> ADP + UTP in the cytosol. Nucleoside-Diphosphate Kinase (ATP:UDP) (EC 2.7.4.6), encoded by 1221263.3.2528_16.peg.
- AMP + UTP <=> ADP + UDP in the cytosol. Uridine triphosphate:AMP phosphotransferase (EC 2.7.4.10), encoded by 1221263.3.203_17.peg.
- CDP + Reduced thioredoxin => dCDP + H2O + Oxidized thioredoxin in the cytosol. Ribonucleoside-Diphosphate Reductase (CDP) (EC 1.17.4.1), encoded by B759_RS0118620 or B759_RS0118610.
- AMP + dCTP <=> ADP + dCDP in the cytosol. adenylate kinase (dCTP), encoded by 1221263.3.203_17.peg.
- ATP + dCMP <=> ADP + dCDP in the cytosol. Cytidylate Kinase (dCMP) (EC 2.7.4.13, 2.7.4.14, 2.7.4.25), encoded by B759_RS0110155.
- ATP + dCDP <=> ADP + dCTP in the cytosol. Nucleoside-Diphosphate Kinase (ATP:dCDP) (EC 2.7.4.6), encoded by B759_RS0112935.
- dCTP + H2O + H+ => dUTP + Ammonium in the cytosol. dCTP deaminase (EC 3.5.4.13), encoded by B759_RS0118405.
- AMP + dUTP <=> ADP + dUDP in the cytosol. adenylate kinase (dUTP), encoded by 1221263.3.203_17.peg.
- ATP + dUDP <=> ADP + dUTP in the cytosol. Nucleoside-Diphosphate Kinase (ATP:dUDP) (EC 2.7.4.6), encoded by B759_RS0112935.
- ATP + dGMP <=> ADP + dGDP in the cytosol. Deoxyguanylate Kinase (dGMP:ATP) (EC 2.7.4.12, 2.7.4.13, 2.7.4.8), encoded by B759_RS0102570.
- AMP + dGTP <=> ADP + dGDP in the cytosol. adenylate kinase (dGTP), encoded by 1221263.3.203_17.peg.
- ATP + dGDP <=> ADP + dGTP in the cytosol. Nucleoside-Diphosphate Kinase (ATP:dGDP) (EC 2.7.4.6), encoded by B759_RS0112935.
- Deoxyuridine + phosphate <=> 2-Deoxy-D-ribose 1-phosphate + uracil in the cytosol. Deoxyuridine Phosphorylase (EC 2.4.2.1, 2.4.2.2, 2.4.2.3, 2.4.2.4), encoded by B759_RS0107290.
- H2O + Hypoxanthine + NAD+ => H+ + NADH + Xanthine in the cytosol. hypoxanthine dehydrogenase (EC 1.17.1.4), encoded by B759_RS0107780 or B759_RS0107775 or B759_RS0107775.
- phosphate + xanthosine <=> alpha-D-Ribose 1-phosphate + Xanthine in the cytosol. Purine-Nucleoside Phosphorylase (Xanthosine) (EC 2.4.2.-, 2.4.2.1), encoded by B759_RS0107290.
- Adenosine + phosphate <=> Adenine + alpha-D-Ribose 1-phosphate in the cytosol. Purine-Nucleoside Phosphorylase (Adenosine) (EC 2.4.2.1), encoded by B759_RS0107290.
- H2O + IMP + NAD+ => H+ + NADH + Xanthosine 5-phosphate in the cytosol. IMP Dehydrogenase (EC 1.1.1.205), encoded by 1221263.3.359_21.peg.
- ATP + L-glutamine + H2O + Xanthosine 5-phosphate => AMP + L-glutamate + GMP + 2 H+ + Diphosphate in the cytosol. GMP Synthase (EC 6.3.5.2), encoded by 1221263.3.1353_17.peg or 1221263.3.2928_17.peg.
- ATP + GMP <=> ADP + GDP in the cytosol. Guanylate Kinase (GMP:ATP) (EC 2.7.4.8), encoded by B759_RS0102570.
- dATP + GMP <=> dADP + GDP in the cytosol. guanylate kinase (GMPdATP) (EC 2.7.4.8), encoded by B759_RS0102570.
- AMP + dATP <=> ADP + dADP in the cytosol. adenylate kinase (dATP), encoded by 1221263.3.203_17.peg.
- ATP + dADP <=> ADP + dATP in the cytosol. Nucleoside-Diphosphate Kinase (ATP:dADP) (EC 2.7.4.6), encoded by B759_RS0112935.
- ATP + dAMP(2-) <=> ADP + dADP in the cytosol. ATP:AMP Phosphotransferase Ec:2.7.4.11, encoded by B759_RS0101065.
- GMP + H2O => Guanosine + phosphate in the cytosol. 5-Nucleotidase (GMP) (EC 3.1.3.5), encoded by B759_RS0109260.
- H2O + Xanthosine 5-phosphate => phosphate + xanthosine in the cytosol. 5-Nucleotidase (XMP) (EC 3.1.3.5), encoded by B759_RS0109260.
- ATP + GDP <=> ADP + GTP in the cytosol. Nucleoside-Diphosphate Kinase (ATP:GDP) (EC 2.7.4.6), encoded by B759_RS0112935.
- dAMP(2-) + H2O => 2-deoxyadenosine + phosphate in the cytosol. 5-Nucleotidase (dAMP) (EC 3.1.3.5, 3.1.3.89), encoded by B759_RS0109260.
- 2-deoxyadenosine + H2O + H+ => Deoxyinosine + Ammonium in the cytosol. Deoxyadenosine Deaminase (EC 3.5.4.4), encoded by B759_RS0100060 or B759_RS0118025.
- AMP + H2O => Adenosine + phosphate in the cytosol. 5-Nucleotidase (AMP) (EC 3.1.3.5), encoded by B759_RS0109260.
- dGMP + H2O => Deoxyguanosine + phosphate in the cytosol. 5-Nucleotidase (dGMP) (EC 3.1.3.5, 3.1.3.89), encoded by B759_RS0109260.
- H2O + Guanosine 3,5-bis(diphosphate) => GDP + Diphosphate in the cytosol. guanosine-3,5-bis(diphosphate) 3-diphosphatase (EC 3.1.7.2), encoded by B759_RS0112655 or B759_RS0102580.
- ADP + Reduced thioredoxin => dADP + H2O + Oxidized thioredoxin in the cytosol. Ribonucleoside-Diphosphate Reductase (ADP) (EC 1.17.4.1), encoded by B759_RS0118620 or B759_RS0118610.
- GDP + Reduced thioredoxin => dGDP + H2O + Oxidized thioredoxin in the cytosol. Ribonucleoside-Diphosphate Reductase (GDP) (EC 1.17.4.1), encoded by B759_RS0118620 or B759_RS0118610.
- Reduced thioredoxin + UDP => dUDP + H2O + Oxidized thioredoxin in the cytosol. Ribonucleoside-Diphosphate Reductase (UDP) (EC 1.17.4.1), encoded by B759_RS0118620 or B759_RS0118610.
- ATP + H+ + sulfate => 5-adenylyl sulfate(2-) + Diphosphate in the cytosol. Sulfate Adenylyltransferase (EC 2.7.7.4), encoded by 1221263.3.180_10.peg or 1221263.3.181_9.peg.
- 5-adenylyl sulfate(2-) + ATP => ADP + H+ + Phosphoadenosine phosphosulfate in the cytosol. Adenylyl-Sulfate Kinase (EC 2.7.1.25), encoded by 1221263.3.181_9.peg.
- dUMP + 5,10-Methylenetetrahydrofolate => 7,8-Dihydrofolate + dTMP in the cytosol. Thymidylate Synthase (EC 2.1.1.45), encoded by 1221263.3.2567_20.peg.
- ATP + dTMP => ADP + dTDP in the cytosol. DTMP Kinase (EC 2.7.4.12, 2.7.4.13, 2.7.4.9), encoded by B759_RS0116010 or B759_RS0101310.
- AMP + dTTP <=> ADP + dTDP in the cytosol. adenylate kinase (dTTP), encoded by 1221263.3.203_17.peg.
- ATP + dTDP <=> ADP + dTTP in the cytosol. Nucleoside-Diphosphate Kinase (ATP:dTDP) (EC 2.7.4.6), encoded by B759_RS0112935.
- ATP + UMP <=> ADP + UDP in the cytosol. UMP Kinase (EC 2.7.4.14, 2.7.4.22, 2.7.4.4), no gene assigned.
- Cytidine + ITP(3-) => CMP + H+ + IDP(3-) in the cytosol. ITPcytidine 5-phosphotransferase (EC 2.7.4.14), encoded by B759_RS0110155.
- ATP + IDP(3-) <=> ADP + ITP(3-) in the cytosol. Nucleoside-Diphosphate Kinase (ATP:IDP) (EC 2.7.4.6), encoded by B759_RS0112935.

Genes: 1221263.3.203_17.peg, B759_RS0101065, B759_RS0115705, B759_RS0109980, B759_RS0102915, 1221263.3.181_9.peg, 1221263.3.407.peg, B759_RS0110600, B759_RS0110030, B759_RS0107175, B759_RS0110155, B759_RS0100060, B759_RS0118025, B759_RS0118405, B759_RS0102570, B759_RS0116010, B759_RS0101310, B759_RS0107290, 1221263.3.1353_17.peg, 1221263.3.2928_17.peg, B759_RS0107780, B759_RS0107775, 1221263.3.359_21.peg, B759_RS0112935, 1221263.3.2528_16.peg, B759_RS0109260, B759_RS0112655, B759_RS0102580, B759_RS0118620, B759_RS0118610, 1221263.3.180_10.peg, 1221263.3.2567_20.peg